One subsystem of Pseudomonas_aeruginosa_M55212_SEED_model (liaochen1988/Source_code_for_Pseudomonas_Metabolomics_Paper), a genome-scale metabolic model of Pseudomonas aeruginosa: 4 reactions and 4 genes.
The model file names no subsystems; reactions are grouped by the subsystem or pathway that their identifiers have in BiGG, VMH, KEGG or MetaCyc, so a group may be only a fragment of its pathway.

- L-Glutamate <-> D-Glutamate in the cytosol_0. glutamate racemase (EC 5.1.1.3), encoded by fig|287.6624.peg.5950 or fig|287.6624.peg.6712.
- D-Glutamate <-> H2O + 5-Oxo-D-proline in the cytosol_0. D glutamate hydro lyase cyclizing 5 oxo D proline forming (EC 4.2.1.48), encoded by fig|287.6624.peg.2011 or fig|287.6624.peg.1618.
- ATP + UDP-N-acetylmuramoyl-L-alanine + D-Glutamate -> Phosphate + H+ + ADP + UDP-N-acetylmuramoyl-L-alanyl-D-glutamate in the cytosol_0. UDP-N-acetylmuramoyl-L-alanine:D-glutamate ligase(ADP-forming) (EC 6.3.2.9), encoded by unknown gene.
- UDP-MurNAc + L-Alanine + ATP -> UDP-N-acetylmuramoyl-L-alanine + H+ + ADP + Phosphate in the cytosol_0. UDP-N-acetylmuramate:L-alanine ligase (ADP-forming) (EC 6.3.2.8), encoded by unknown gene.

Genes: fig|287.6624.peg.2011, fig|287.6624.peg.1618, fig|287.6624.peg.5950, fig|287.6624.peg.6712

Subsystem: D-Glutamine and D-glutamate metabolism